Propanoate metabolism in an organism or community that the file does not name
Subsystem of mit1002_rast_omegga.mdl.all_sequential_gf_bio1 (wosnat/alteromonas_curation_feb2025), a genome-scale metabolic model of an organism or community that the file does not name. It holds 9 reactions and 9 genes.
The model file names no subsystems; reactions are grouped by the subsystem or pathway that their identifiers have in BiGG, VMH, KEGG or MetaCyc, so a group may be only a fragment of its pathway.

- Methylisocitrate <=> Pyruvate + Succinate in the cytosol. (2S,3R)-3-hydroxybutane-1,2,3-tricarboxylate pyruvate-lyase (succinate-forming) (EC 4.1.3.30), encoded by 3023_gene.
- Glycerone-phosphate => Phosphate + 2-Oxopropanal in the cytosol. glycerone-phosphate phosphate-lyase (methylglyoxal-forming) (EC 4.2.3.3), encoded by 458_gene.
- NADPH + H+ + 2-Oxopropanal <=> NADP + Acetol in the cytosol. aldose reductase (methylglyoxal) (EC 1.1.1.-), encoded by 2377_gene.
- ATP + CoA + Propionate => ADP + Phosphate + Propionyl-CoA in the cytosol. Propanoate:CoA ligase (ADP-forming) (EC 6.2.1.13), encoded by 1410_gene or 1410_gene.
- H2O + Oxaloacetate + Propionyl-CoA => CoA + H+ + 2-Methylcitrate in the cytosol. propanoyl-CoA:oxaloacetate C-propanoyltransferase (thioester-hydrolysing, 1-carboxyethyl-forming) (EC 2.3.3.5, 4.1.3.31), encoded by 3024_gene.
- Phosphate + Propionyl-CoA <=> CoA + Propionyl phosphate in the cytosol. propanoyl-CoA:phosphate propanoyltransferase (EC 2.3.1.222, 2.3.1.-, 2.3.1.8), encoded by 1421_gene.
- Formate + Propionyl-CoA => CoA + 2-Oxobutyrate in the cytosol. propanoyl-CoA:formate C-propanoyltransferase (EC 2.3.1.54, 2.3.1.-), no gene assigned.
- Methylisocitrate <=> H2O + cis-2-Methylaconitate in the cytosol. (2S,3R)-3-Hydroxybutane-1,2,3-tricarboxylate hydro-lyase (EC 4.2.1.99), encoded by 362_gene.
- NADH + H+ + Propanal <=> NAD + Optal in the cytosol. Propane-1,3-diol:NAD+ 1-oxidoreductase (EC 1.1.1.1, 1.1.1.202), encoded by 1394_gene and 616_gene.

Genes: 3024_gene, 3023_gene, 458_gene, 1421_gene, 1410_gene, 362_gene, 2377_gene, 1394_gene, 616_gene